AGORA2 Escherichia coli KTE230: Glutamate metabolism
Organism: Escherichia coli KTE230
12 reactions and 20 genes.

1. D-Glutamate hydro-lyase (cyclizing)
   D-Glutamate <-> 5-Oxo-D-proline + H2O  (cytosol)
   Genes: A17Y_RS09380

2. glutamate racemase, EC 5.1.1.3
   D-Glutamate <-> L-glutamate  (cytosol)
   Genes: 1181776.3.4763.peg

3. 4-aminobutyrate transaminase, EC 2.6.1.19
   4-Aminobutanoate + 2-Oxoglutarate <-> L-glutamate + Succinic semialdehyde  (cytosol)
   Genes: A17Y_RS09260

4. L-Alanine Transaminase, EC 2.6.1.2
   2-Oxoglutarate + L-alanine <-> L-glutamate + Pyruvate  (cytosol)
   Genes: 1181776.3.2668.peg

5. ATP:L-glutamate 1-phosphotransferase
   ATP + L-glutamate + H+ <-> ADP + L-Glutamyl 1-phosphate  (cytosol)
   Genes: A17Y_RS07960 or WP_000111269.1

6. Glutamine Synthetase, EC 6.3.1.2
   ATP + L-glutamate + Ammonium -> ADP + L-glutamine + H+ + phosphate  (cytosol)
   Genes: 1181776.3.4655_18.peg

7. glutaminase, EC 1.4.1.13, 1.4.7.1, 3.5.1.2, 3.5.1.38, 4.3.3.6, 6.3.4.2, 6.3.5.2, 6.3.5.4, 6.3.5.5
   L-glutamine + H2O -> L-glutamate + Ammonium  (cytosol)
   Genes: 1181776.3.1818.peg or 1181776.3.758.peg

8. Glutamate Decarboxylase, EC 4.1.1.15
   L-glutamate + H+ -> 4-Aminobutanoate + CO2  (cytosol)
   Genes: (A17Y_RS15125 or A17Y_RS04180) or (WP_001295380.1 or WP_000978663.1)

9. L-Glutamate:NADP+ oxidoreductase (transaminating), EC 1.4.1.13
   2 L-glutamate + NADP+ <-> 2-Oxoglutarate + L-glutamine + H+ + NADPH  (cytosol)
   Genes: A17Y_RS05710 and (A17Y_RS09320 or A17Y_RS05705)

10. glutamate synthase (NADH2), EC 1.4.1.13
   2-Oxoglutarate + L-glutamine + H+ + NADH -> 2 L-glutamate + NAD+  (cytosol)
   Genes: 1181776.3.2866_2.peg or 1181776.3.3785_1.peg or 1181776.3.3786_2.peg

11. 1-pyrroline-5-carboxylate dehydrogenase, EC 1.5.1.12
   1-Pyrroline-5-carboxylate + 2 H2O + NAD+ -> L-glutamate + H+ + NADH  (cytosol)
   Genes: A17Y_RS17740

12. 1-pyrroline-5-carboxylate dehydrogenase, EC 1.5.1.12
   L-Glutamate 5-semialdehyde + H2O + NAD+ -> L-glutamate + 2 H+ + NADH  (cytosol)
   Genes: A17Y_RS17740